AGORA 1.03 Streptococcus lutetiensis 033: Cell wall biosynthesis
Organism: Streptococcus lutetiensis 033
59 reactions and 24 genes.

1. R07384 (CDPEAS)
   CMP + 2 H+ + Plasmenylethanolamine <-> 1-Alkenyl-2-acylglycerol + CDP-ethanolamine(1-)  (cytosol)
   Genes: g.206799.CDS.405

2. CDP-glycerol polyglycerophosphate glycerophosphotransferase (CDPGLYCGPT)
   N-Acetyl-beta-D-mannosaminyl-1,4-N-acetyl-D- glucosaminyldiphosphoundecaprenol + 45 CDPglycerol <-> 45 CMP + 45 H+ + Prenol-45n teichoic acid  (cytosol)
   Genes: unknown gene

3. D-alanine-polyphosphoribitol ligase (ALAPGPL)
   45 D-alanine + 45 ATP + Prenol-45n teichoic acid -> 45 AMP + 45 H2O + 45 Diphosphate + Prenol-45n teichoic acid-alanine substituted  (cytosol)
   Genes: g.206799.CDS.974 and g.206799.CDS.1538 and g.206799.CDS.1430 and g.206799.CDS.1086

4. Teichoic acid D-alanine substituted export (TECAAE)
   Peptidoglycan polymer (n-1 subunits) + Prenol-45n teichoic acid-alanine substituted <-> glycerol teichoic acid (n=45), linked, D-ala substituted + Undecaprenyl phosphate  (cytosol)
   Genes: unknown gene

5. UDP-N-acetylglucosamine:undecaprenylphosphate N-acetylglucosamine -1-phosphate transferase (ACGAMT)
   UDP-N-acetyl-alpha-D-glucosamine(2-) + Undecaprenyl phosphate -> UMP + Undecaprenyl diphospho N-acetyl-glucosamine  (cytosol)
   Genes: g.206799.CDS.516

6. Minor teichoic acid synthesis (n=30) (TECA4S)
   H2O + 30 UDP-N-acetyl-D-galactosamine(2-) + 30 UDPglucose <-> minor teichoic acid (acetylgalactosamine glucose phosphate, n=30) + 30 UDP + 30 UMP  (cytosol)
   Genes: unknown gene

7. phospho-N-acetylmuramoyl-pentapeptide-transferase (gamma-glutamate) (PAPPT2), EC 2.7.8.13
   UDP-N-acetylmuramoyl-L-alanyl-gamma-D-glutamyl-L-lysyl-D-alanyl-D-alanine + Undecaprenyl phosphate -> Undecaprenyl-diphospho-N-acetylmuramoyl-L-alanyl-gamma-D-glutamyl-L-lysyl-D-alanyl-D-alanine + UMP  (cytosol)
   Genes: g.206799.CDS.405

8. UDP-N-acetylglucosamine-N-acetylmuramyl-(pentapeptide)pyrophosphoryl-undecaprenol N-acetylglucosamine transferase (UAGPT2), EC 2.4.1.227
   Undecaprenyl-diphospho-N-acetylmuramoyl-L-alanyl-gamma-D-glutamyl-L-lysyl-D-alanyl-D-alanine + UDP-N-acetyl-alpha-D-glucosamine(2-) -> H+ + Undecaprenyl-diphospho-N-acetylmuramoyl-(N-acetylglucosamine)-L-alanyl-gamma-D-glutamyl-L-lysyl-D-alanyl-D-alanine + UDP  (cytosol)
   Genes: g.206799.CDS.471

9. glutamine synthetase (uaaGgla) (GLNSP2), EC 6.3.1.2, 6.3.5.-
   ATP + Ammonium + Undecaprenyl-diphospho-N-acetylmuramoyl-(N-acetylglucosamine)-L-alanyl-gamma-D-glutamyl-L-lysyl-D-alanyl-D-alanine -> ADP + H+ + phosphate + Undecaprenyl-diphospho-N-acetylmuramoyl-(N-acetylglucosamine)-L-alanyl-D-isoglutaminyl-L-lysyl-D-alanyl-D-alanine  (cytosol)
   Genes: g.206799.CDS.1492

10. phospho-N-acetylmuramoyl-pentapeptide-transferase (meso-2,6-diaminopimelate) (PAPPT3), EC 2.7.8.13
   Undecaprenyl phosphate + UDP-N-acetylmuramoyl-L-alanyl-D-glutamyl-meso-2,6-diaminopimeloyl-D-alanyl-D-alanine -> Undecaprenyl-diphospho-N-acetylmuramoyl-L-alanyl-D-glutamyl-meso-2,6-diaminopimeloyl-D-alanyl-D-alanine + UMP  (cytosol)
   Genes: g.206799.CDS.405

11. UDP-N-acetylglucosamine-N-acetylmuramyl-(pentapeptide)pyrophosphoryl-undecaprenol N-acetylglucosamine transferase (UAGPT3), EC 2.4.1.227
   UDP-N-acetyl-alpha-D-glucosamine(2-) + Undecaprenyl-diphospho-N-acetylmuramoyl-L-alanyl-D-glutamyl-meso-2,6-diaminopimeloyl-D-alanyl-D-alanine -> H+ + Undecaprenyl-diphospho-N-acetylmuramoyl-(N-acetylglucosamine)-L-ala-D-glu-meso-2,6-diaminopimeloyl-D-ala-D-ala + UDP  (cytosol)
   Genes: g.206799.CDS.471

12. glutamine synthetase (uaagmda) (GLNSP3), EC 6.3.1.2
   ATP + Ammonium + Undecaprenyl-diphospho-N-acetylmuramoyl-(N-acetylglucosamine)-L-ala-D-glu-meso-2,6-diaminopimeloyl-D-ala-D-ala -> ADP + H+ + phosphate + Undecaprenyl-diphospho-N-acetylmuramoyl-(N-acetylglucosamine)-L-alanyl-D-glutaminyl-meso-2,6-diaminopimeloyl-D-alanyl-D-alanine  (cytosol)
   Genes: g.206799.CDS.1492

13. Peptidoglycan subunit synthesis (PEPGLY)
   Peptidoglycan polymer (n-1 subunits) + H+ + Undecaprenyl-diphospho-N-acetylmuramoyl-(N-acetylglucosamine)-L-ala-D-glu-meso-2,6-diaminopimeloyl-D-ala-D-ala -> Peptidoglycan polymer (n subunits) + CO2 + Undecaprenyl diphosphate  (cytosol)
   Genes: g.206799.CDS.571 or g.206799.CDS.1655 or g.206799.CDS.376 or g.206799.CDS.355

14. undecaprenyl-diphosphatase (UDCPDP)
   H2O + Undecaprenyl diphosphate -> H+ + phosphate + Undecaprenyl phosphate  (cytosol)
   Genes: g.206799.CDS.201

15. Teichoic acid glucose substituted export (TECAGE)
   Peptidoglycan polymer (n-1 subunits) + Prenol-45n teichoic acid-glucose substituted <-> glycerol teichoic acid (n=45), linked, glucose substituted + Undecaprenyl phosphate  (cytosol)
   Genes: unknown gene

16. Teichoic acid unsubstituted export (TECAUE)
   Peptidoglycan polymer (n-1 subunits) + Prenol-45n teichoic acid <-> glycerol teichoic acid (n=45), linked, unsubstituted + Undecaprenyl phosphate  (cytosol)
   Genes: unknown gene

17. Polyglycerol-phosphate alpha-glucosyltransferase (PGPGT)
   Prenol-45n teichoic acid + 45 UDPglucose <-> 45 H+ + Prenol-45n teichoic acid-glucose substituted + 45 UDP  (cytosol)
   Genes: unknown gene

18. Ethanolamine ammonia-lyase (ETHAAL), EC 4.3.1.7
   Ethanolamine -> acetaldehyde + Ammonium  (cytosol)
   Genes: g.206799.CDS.259

19. glucosamine-1-phosphate N-acetyltransferase (G1PACT), EC 2.3.1.157, 2.3.1.4
   Acetyl-CoA + D-Glucosamine 1-phosphate -> N-Acetyl-D-glucosamine 1-phosphate + CoA + H+  (cytosol)
   Genes: g.206799.CDS.1909 and g.206799.CDS.1909

20. glutamine synthetase (uaaAgld) (GLNSP1), EC 6.3.1.2
   ATP + Ammonium + Undecaprenyl-diphospho-N-acetylmuramoyl-(N-acetylglucosamine)-L-alanyl-D-glutamyl-L-lysyl-D-alanyl-D-alanine -> ADP + H+ + phosphate + Undecaprenyl-diphospho-N-acetylmuramoyl-(N-acetylglucosamine)-L-alanyl-D-glutaminyl-L-lysyl-D-alanyl-D-alanine  (cytosol)
   Genes: g.206799.CDS.1492

21. Hexadecanoyl(palmitoyl)-glycerol-3-phosphate O-acyltransferase (HDG3PACT)
   Glycerol 3-phosphate + fa6coa,Iso-C16:0 CoA Isohexadecanoyl-CoA <-> 1-hexadecanoyl-sn-glycerol 3-phosphate + CoA  (cytosol)
   Genes: g.206799.CDS.106 and g.206799.CDS.859

22. isoheptadecanoyl-UDP-glucosyltransferase (monoglucosyl) (IHDUDPMG)
   1,2-Diisoheptadecanoyl-sn-glycerol + UDPglucose <-> H+ + Monoglucosyl-1,2 diisoheptadecanoylglycerol + UDP  (cytosol)
   Genes: unknown gene

23. isoheptadecanoyl-UDP-glucosyltransferase (diglucosyl) (IHDUDPG)
   Monoglucosyl-1,2 diisoheptadecanoylglycerol + UDPglucose <-> Diglucosyl-1,2 diisoheptadecanoylglycerol + H+ + UDP  (cytosol)
   Genes: unknown gene

24. isoheptadecanoyl-lipoteichoic acid synthesis (n=24), linked, unsubstituted (TECA1SI17)
   24 CDPglycerol + Diglucosyl-1,2 diisoheptadecanoylglycerol <-> 24 CMP + 24 H+ + Isoheptadecanoyllipoteichoic acid (n=24), linked, unsubstituted  (cytosol)
   Genes: unknown gene

25. Isoheptadecanoyl-lipoteichoic acid synthesis n=24 linked glucose substituted (TECA2SI17)
   Isoheptadecanoyllipoteichoic acid (n=24), linked, unsubstituted + 24 UDPglucose <-> 24 H+ + Isoheptadecanoyllipoteichoic acid (n=24), linked, glucose substituted + 24 UDP  (cytosol)
   Genes: unknown gene

26. Isoheptadecanoyl-lipoteichoic acid synthesis n=24 unlinked D-alanine substituted (TECA3SI17)
   24 D-alanine + 24 ATP + Isoheptadecanoyllipoteichoic acid (n=24), linked, unsubstituted -> 24 AMP + 24 H2O + Isoheptadecanoyllipoteichoic acid (n=24), linked, D-alanine substituted + 24 Diphosphate  (cytosol)
   Genes: g.206799.CDS.1430

27. isoheptadecanoyl-lipoteichoic acid synthesis (n=24), linked, N-acetylglucosamine substituted (TECA5SI17)
   Isoheptadecanoyllipoteichoic acid (n=24), linked, unsubstituted + 24 UDP-N-acetyl-alpha-D-glucosamine(2-) <-> 24 H+ + Isoheptadecanoyllipoteichoic acid (n=24), linked, N-acetyl-D-glucosamine + 24 UDP  (cytosol)
   Genes: g.206799.CDS.516

28. phosphoglucosamine mutase (PGAMT), EC 5.4.2.10
   D-Glucosamine 1-phosphate <-> D-Glucosamine 6-phosphate  (cytosol)
   Genes: g.206799.CDS.1209

29. Stearoyl-glycerol-3-phosphate O-acyltransferase (SGAT)
   Glycerol 3-phosphate + Stearoyl-CoA (n-C18:0CoA) -> 1-octadecanoyl-sn-glycerol 3-phosphate + CoA  (cytosol)
   Genes: g.206799.CDS.106 and g.206799.CDS.859

30. Stearoyl-UDP-glucosyltransferase monoglucosyl (SUDPMGT)
   1,2-Diacyl-sn-glycerol (dioctadecanoyl, n-C18:0) + UDPglucose -> H+ + Monoglucosyl-1,2 distearoylglycerol + UDP  (cytosol)
   Genes: unknown gene

31. Stearoyl-UDP-glucosyltransferase diglucosyl (SUDPDGT)
   Monoglucosyl-1,2 distearoylglycerol + UDPglucose -> Diglucosyl-1,2 distearoylglycerol + H+ + UDP  (cytosol)
   Genes: unknown gene

32. stearoyl-lipoteichoic acid synthesis (n=24), linked, unsubstituted (TECA1S180)
   24 CDPglycerol + Diglucosyl-1,2 distearoylglycerol <-> 24 CMP + 24 H+ + Stearoyllipoteichoic acid (n=24), linked, unsubstituted  (cytosol)
   Genes: unknown gene

33. Stearoyl-lipoteichoic acsd synthesis n=24 linked glucose substituted (TECA2S180)
   Stearoyllipoteichoic acid (n=24), linked, unsubstituted + 24 UDPglucose <-> 24 H+ + Stearoyllipoteichoic acid (n=24), linked, glucose substituted + 24 UDP  (cytosol)
   Genes: unknown gene

34. Stearoyl-lipoteichoic acid synthesis n=24 unlinked D-alanine substituted (TECA3S180)
   24 D-alanine + 24 ATP + Stearoyllipoteichoic acid (n=24), linked, unsubstituted -> 24 AMP + 24 H2O + 24 Diphosphate + Stearoyllipoteichoic acid (n=24), linked, D-alanine substituted  (cytosol)
   Genes: g.206799.CDS.1430

35. stearoyl-lipoteichoic acid synthesis (n=24), linked, N-acetylglucosamine substituted (TECA5S180)
   Stearoyllipoteichoic acid (n=24), linked, unsubstituted + 24 UDP-N-acetyl-alpha-D-glucosamine(2-) <-> 24 H+ + Stearoyllipoteichoic acid (n=24), linked, N-acetyl-D-glucosamine + 24 UDP  (cytosol)
   Genes: g.206799.CDS.516

36. Tetradecanoyl-CoA(myristoyl)-glycerol-3-phosphate O-acyltransferase (TDG3PACT)
   Glycerol 3-phosphate + Tetradecanoyl-CoA (n-C14:0CoA) <-> 1-tetradecanoyl-sn-glycerol 3-phosphate + CoA  (cytosol)
   Genes: g.206799.CDS.859 and g.206799.CDS.106

37. DTDP-4-Dehydrorhamnose 3, 5-Epimerase (TDPDRE), EC 5.1.3.13
   dTDP-4-dehydro-6-deoxy-alpha-D-glucose(2-) -> dTDP-4-dehydro-6-deoxy-L-mannose(2-)  (cytosol)
   Genes: g.206799.CDS.803 or g.206799.CDS.804

38. anteisoheptadecanoyl-lipoteichoic acid synthesis (n=24), linked, unsubstituted (TECA1SAI17)
   24 CDPglycerol + Diglucosyl-1,2 dianteisoheptadecanoylglycerol <-> Anteisoheptadecanoyllipoteichoic acid (n=24), linked, unsubstituted + 24 CMP + 24 H+  (cytosol)
   Genes: unknown gene

39. Anteisoheptadecanoyl-lipoteichoic acid synthesis n=24 linked glucose substituted (TECA2SAI17)
   Anteisoheptadecanoyllipoteichoic acid (n=24), linked, unsubstituted + 24 UDPglucose <-> Anteisoheptadecanoyllipoteichoic acid (n=24), linked, glucose substituted + 24 H+ + 24 UDP  (cytosol)
   Genes: unknown gene

40. Anteisoheptadecanoyl-lipoteichoic acid synthesis n=24 unlinked D-alanine substituted (TECA3SAI17)
   Anteisoheptadecanoyllipoteichoic acid (n=24), linked, unsubstituted + 24 D-alanine + 24 ATP -> Anteisoheptadecanoyllipoteichoic acid (n=24), linked, D-alanine substituted + 24 AMP + 24 H2O + 24 Diphosphate  (cytosol)
   Genes: g.206799.CDS.1430

41. anteisoheptadecanoyl-lipoteichoic acid synthesis (n=24), linked, N-acetylglucosamine substituted (TECA5SAI17)
   Anteisoheptadecanoyllipoteichoic acid (n=24), linked, unsubstituted + 24 UDP-N-acetyl-alpha-D-glucosamine(2-) <-> Anteisoheptadecanoyllipoteichoic acid (n=24), linked, N-acetyl-D-glucosamine + 24 H+ + 24 UDP  (cytosol)
   Genes: g.206799.CDS.516

42. Myristoyl-lipoteichoic acid synthesis n=24 unlinked D-alanine substituted (TECA3S140)
   24 D-alanine + 24 ATP + Myristoyllipoteichoic acid (n=24), linked, unsubstituted -> 24 AMP + 24 H2O + Myristoyllipoteichoic acid (n=24), linked, D-alanine substituted + 24 Diphosphate  (cytosol)
   Genes: g.206799.CDS.1430

43. Palmitoyl-lipoteichoic acid synthesis n=24 unlinked D-alanine substituted (TECA3S160)
   24 D-alanine + 24 ATP + Palmitoyllipoteichoic acid (n=24), linked, unsubstituted -> 24 AMP + 24 H2O + Palmitoyllipoteichoic acid (n=24), linked, D-alanine substituted + 24 Diphosphate  (cytosol)
   Genes: g.206799.CDS.1430

44. Anteisopentadecanoyl-lipoteichoic acid synthesis n=24 unlinked D-alanine substituted (TECA3SAI15)
   Anteisopentadecanoyllipoteichoic acid (n=24), linked, unsubstituted + 24 D-alanine + 24 ATP -> Anteisopentadecanoyllipoteichoic acid (n=24), linked, D-alanine substituted + 24 AMP + 24 H2O + 24 Diphosphate  (cytosol)
   Genes: g.206799.CDS.1430

45. Isotetradecanoyl-lipoteichoic acid synthesis n=24 unlinked D-alanine substituted (TECA3SI14)
   24 D-alanine + 24 ATP + Isotetradecanoyllipoteichoic acid (n=24), linked, unsubstituted -> 24 AMP + 24 H2O + Isotetradecanoyllipoteichoic acid (n=24), linked, D-alanine substituted + 24 Diphosphate  (cytosol)
   Genes: g.206799.CDS.1430

46. Isopentadecanoyl-lipoteichoic acid synthesis n=24 unlinked D-alanine substituted (TECA3SI15)
   24 D-alanine + 24 ATP + Isopentadecanoyllipoteichoic acid (n=24), linked, unsubstituted -> 24 AMP + 24 H2O + Isopentadecanoyllipoteichoic acid (n=24), linked, D-alanine substituted + 24 Diphosphate  (cytosol)
   Genes: g.206799.CDS.1430

47. Isohexadecanoyl-lipoteichoic acid synthesis n=24 unlinked D-alanine substituted (TECA3SI16)
   24 D-alanine + 24 ATP + Isohexadecanoyllipoteichoic acid (n=24), linked, unsubstituted -> 24 AMP + 24 H2O + Isohexadecanoyllipoteichoic acid (n=24), linked, D-alanine substituted + 24 Diphosphate  (cytosol)
   Genes: g.206799.CDS.1430

48. myristoyl-lipoteichoic acid synthesis (n=24), linked, N-acetylglucosamine substituted (TECA5S140)
   Myristoyllipoteichoic acid (n=24), linked, unsubstituted + 24 UDP-N-acetyl-alpha-D-glucosamine(2-) <-> 24 H+ + Myristoyllipoteichoic acid (n=24), linked, N-acetyl-D-glucosamine + 24 UDP  (cytosol)
   Genes: g.206799.CDS.516

49. palmitoyl-lipoteichoic acid synthesis (n=24), linked, N-acetylglucosamine substituted (TECA5S160)
   Palmitoyllipoteichoic acid (n=24), linked, unsubstituted + 24 UDP-N-acetyl-alpha-D-glucosamine(2-) <-> 24 H+ + Palmitoyllipoteichoic acid (n=24), linked, N-acetyl-D-glucosamine + 24 UDP  (cytosol)
   Genes: g.206799.CDS.516

50. anteisopentadecanoyl-lipoteichoic acid synthesis (n=24), linked, N-acetylglucosamine substituted (TECA5SAI15)
   Anteisopentadecanoyllipoteichoic acid (n=24), linked, unsubstituted + 24 UDP-N-acetyl-alpha-D-glucosamine(2-) <-> Anteisopentadecanoyllipoteichoic acid (n=24), linked, N-acetyl-D-glucosamine + 24 H+ + 24 UDP  (cytosol)
   Genes: g.206799.CDS.516

51. isotetradecanoyl-lipoteichoic acid synthesis (n=24), linked, N-acetylglucosamine substituted (TECA5SI14)
   Isotetradecanoyllipoteichoic acid (n=24), linked, unsubstituted + 24 UDP-N-acetyl-alpha-D-glucosamine(2-) <-> 24 H+ + Isotetradecanoyllipoteichoic acid (n=24), linked, N-acetyl-D-glucosamine + 24 UDP  (cytosol)
   Genes: g.206799.CDS.516

52. isopentadecanoyl-lipoteichoic acid synthesis (n=24), linked, N-acetylglucosamine substituted (TECA5SI15)
   Isopentadecanoyllipoteichoic acid (n=24), linked, unsubstituted + 24 UDP-N-acetyl-alpha-D-glucosamine(2-) <-> 24 H+ + Isopentadecanoyllipoteichoic acid (n=24), linked, N-acetyl-D-glucosamine + 24 UDP  (cytosol)
   Genes: g.206799.CDS.516

53. isohexadecanoyl-lipoteichoic acid synthesis (n=24), linked, N-acetylglucosamine substituted (TECA5SI16)
   Isohexadecanoyllipoteichoic acid (n=24), linked, unsubstituted + 24 UDP-N-acetyl-alpha-D-glucosamine(2-) <-> 24 H+ + Isohexadecanoyllipoteichoic acid (n=24), linked, N-acetyl-D-glucosamine + 24 UDP  (cytosol)
   Genes: g.206799.CDS.516

54. UDP-N-acetylenolpyruvoylglucosamine reductase (UAPGR), EC 1.3.1.98
   H+ + NADPH + UDP-N-acetyl-3-O-(1-carboxyvinyl)-D-glucosamine -> NADP+ + UDP-N-acetylmuramate  (cytosol)
   Genes: g.206799.CDS.1304

55. UDP-N-acetylmuramoyl-L-alanine synthetase (UAMAS), EC 6.3.2.8
   L-alanine + ATP + UDP-N-acetylmuramate -> ADP + H+ + phosphate + UDP-N-acetylmuramoyl-L-alanine  (cytosol)
   Genes: g.206799.CDS.1153

56. UDP-N-acetylmuramoyl-L-alanyl-D-glutamate synthetase (UAMAGS), EC 6.3.2.9
   ATP + D-Glutamate + UDP-N-acetylmuramoyl-L-alanine -> ADP + H+ + phosphate + UDP-N-acetylmuramoyl-L-alanyl-D-glutamate  (cytosol)
   Genes: g.206799.CDS.221

57. UDP-N-acetylmuramoyl-L-alanyl-D-glutamyl-meso-2,6-diaminopimelate synthetase (UAAGDS), EC 6.3.2.13
   meso-2,6-Diaminoheptanedioate + ATP + UDP-N-acetylmuramoyl-L-alanyl-D-glutamate -> ADP + H+ + phosphate + UDP-N-acetylmuramoyl-L-alanyl-D-gamma-glutamyl-meso-2,6-diaminopimelate  (cytosol)
   Genes: unknown gene

58. UDP-N-acetylmuramoyl-L-alanyl-D-glutamyl-meso-2,6-diaminopimeloyl-D-alanyl-D-alanine synthetase (UGMDDS), EC 6.3.2.10
   D-Alanyl-D-alanine + ATP + UDP-N-acetylmuramoyl-L-alanyl-D-gamma-glutamyl-meso-2,6-diaminopimelate -> ADP + H+ + phosphate + UDP-N-acetylmuramoyl-L-alanyl-D-glutamyl-meso-2,6-diaminopimeloyl-D-alanyl-D-alanine  (cytosol)
   Genes: g.206799.CDS.676

59. Undecaprenyl diphosphate synthase (UDCPDPS), EC 2.5.1, 2.5.1.31, 2.5.1.
   Farnesyl diphosphate + 8 Isopentenyl diphosphate -> 8 Diphosphate + Undecaprenyl diphosphate  (cytosol)
   Genes: unknown gene

Genes: g.206799.CDS.516, g.206799.CDS.974, g.206799.CDS.1538, g.206799.CDS.1430, g.206799.CDS.1086, g.206799.CDS.405, g.206799.CDS.259, g.206799.CDS.1909, g.206799.CDS.1492, g.206799.CDS.106, g.206799.CDS.859, g.206799.CDS.571, g.206799.CDS.1655, g.206799.CDS.376, g.206799.CDS.355, g.206799.CDS.1209, g.206799.CDS.803, g.206799.CDS.804, g.206799.CDS.471, g.206799.CDS.221, g.206799.CDS.1153, g.206799.CDS.1304, g.206799.CDS.201, g.206799.CDS.676